Benzoate degradation in Thermincola carboxydiphila
Subsystem of Thermincola_ferriacetica (FreilichLab/Supplementary_methanogenesis), a genome-scale metabolic model of Thermincola carboxydiphila. It holds 6 reactions and 2 genes.
The model file names no subsystems; reactions are grouped by the subsystem or pathway that their identifiers have in BiGG, VMH, KEGG or MetaCyc, so a group may be only a fragment of its pathway.

1. 4-hydroxybenzoate,NADPH:oxygen oxidoreductase (3-hydroxylating) (rxn00962), EC 1.14.13.2, 1.14.13.33
   NADPH + 4-Hydroxybenzoate + H+ + O2 → NADP + H2O + Protocatechuate  (cytosol_0)

2. rxn11610 (rxn11610_c0), EC 3.7.1.-
   4-Carboxy-2-hydroxymuconate semialdehyde + H2O ⇌ 4-Methylene-2-oxoglutarate + H+ + Formate  (cytosol_0)
   Genes: fig_6666666_907786_peg_623

3. Catechol:oxygen 2,3-oxidoreductase(decyclizing) (rxn00587), EC 1.13.11.2
   Catechol + O2 → 2-Hydroxymuconic semialdehyde + H+  (cytosol_0)

4. 2-hydroxymuconate-semialdehyde formylhydrolase (rxn01896), EC 3.7.1.9
   2-Hydroxymuconic semialdehyde + H2O → Oxopent-4-enoate + H+ + Formate  (cytosol_0)

5. rxn03873 (rxn03873_c0), EC 3.7.1.-, 3.7.1.21
   2 H2O + 6-Ketoxycyclohex-1-ene-1-carboxyl-CoA ⇌ 3-Hydroxypimelyl-CoA + H+  (cytosol_0)
   Genes: fig_6666666_907786_peg_623

6. (S)-3-Hydroxybutanoyl-CoA:NADP+ oxidoreductase (rxn01452_c0), EC 1.1.1.157
   NADP + (S)-3-Hydroxybutyryl-CoA ⇌ NADPH + Acetoacetyl-CoA + H+  (cytosol_0)
   Genes: fig_6666666_907786_peg_3264

Genes: fig_6666666_907786_peg_623, fig_6666666_907786_peg_3264